workspaceWorkingMsiModel25Aug (franciscozorrilla/Chalmers-iGEM2018): Pantothenate and CoA biosynthesis
Organism: an organism or community that the file does not name
14 reactions.

1. HMR_7731, EC 3.1.3.2
   CoA + H2O → dephospho-CoA + Pi  (system)

2. HMR_3871, EC 2.7.1.24
   ATP + dephospho-CoA → ADP + CoA  (system)

3. HMR_4727, EC 2.7.7.3
   ATP + phosphopantetheine ⇌ dephospho-CoA + PPi  (system)

4. HMR_4732, EC 3.6.1.9
   dephospho-CoA + H2O → AMP + phosphopantetheine  (system)

5. HMR_4734, EC 2.7.7.3
   ATP + phosphopantetheine → dephospho-CoA + PPi  (system)

6. HMR_4498, EC 3.1.4.14
   [ACP] + H2O → apo-[ACP] + phosphopantetheine  (system)

7. HMR_4500, EC 2.7.8.-
   apo-[ACP] + CoA → [ACP] + PAP  (system)

8. HMR_4714, EC 2.7.1.33, 2.7.1.34
   ATP + pantetheine → ADP + phosphopantetheine  (system)

9. HMR_4716, EC 4.1.1.30
   N-pantothenoylcysteine → CO2 + pantetheine  (system)

10. HMR_4717, EC 3.5.1.92
   H2O + pantetheine ⇌ cysteamine + pantothenate  (system)

11. HMR_4718, EC 2.7.1.33
   ATP + pantothenate → ADP + D-4-phosphopantothenate  (system)

12. HMR_4723, EC 6.3.2.5
   CTP + cysteine + D-4-phosphopantothenate → (R)-4-phosphopantothenoyl-cysteine + CMP + PPi  (system)

13. HMR_4725, EC 4.1.1.36
   (R)-4-phosphopantothenoyl-cysteine → CO2 + phosphopantetheine  (system)

14. HMR_4730, EC 2.7.1.33
   (R)-4-phosphopantothenoyl-cysteine + ADP ⇌ ATP + N-pantothenoylcysteine  (system)